One subsystem of BiGGr 562_46723, a genome-scale metabolic model of Escherichia coli (genome 562.46723): 5 reactions and 4 genes.
The model file names no subsystems; reactions are grouped by the subsystem or pathway that their identifiers have in BiGG, VMH, KEGG or MetaCyc, so a group may be only a fragment of its pathway.

1. glycerate kinase, EC 2.7.1.31
   ATP(4-) + D-glycerate => 3-phosphonato-D-glycerate(3-) + ADP(3-) + hydron  (cytosol)
   Genes: LKOMKNJG_04013

2. glyoxalate carboligase, EC 4.1.1.47
   2 glyoxylate + hydron => 2-hydroxy-3-oxopropanoate + CO2  (cytosol)
   Genes: LKOMKNJG_04020

3. Glycolate dehydrogenase (NAD), EC 1.1.1.26, 1.1.1.29, 1.1.1.79
   glyoxylate + hydron + NADH(2-) => glycolate + NAD(1-)  (cytosol)
   Genes: LKOMKNJG_00239 or LKOMKNJG_03285

4. Glycolate dehydrogenase (NADP), EC 1.1.1.79
   glyoxylate + hydron + NADPH(4-) => glycolate + NADP(3-)  (cytosol)
   Genes: LKOMKNJG_03285 or LKOMKNJG_00239

5. Dehydroglycine Hydratase
   dehydroglycinate + H2O + hydron => glyoxylate + ammonium  (cytosol)
   Genes: none (spontaneous)

Subsystem: Glyoxylate Metabolism